One subsystem of Model Exported from COBRA Toolbox (emilpaulitz/PCM), a genome-scale metabolic model of an organism or community that the file does not name: 41 reactions and 44 genes.

1. ATP:UDP phosphotransferase, EC 2.7.4.6
   Adenosine 5-triphosphate + Uridine diphosphate → Adenosine 5-diphosphate + Uridine triphosphate  (chloroplast)
   Genes: NDPK3

2. ATP:AMP phosphotransferase, EC 2.7.4.3
   Adenosine 5-triphosphate + Adenosine 5-monophosphate ⇌ 2 Adenosine 5-diphosphate  (chloroplast)

3. ATP:nucleoside-diphosphate phosphotransferase, EC 2.7.4.6
   Adenosine 5-triphosphate + H+, proton + NDP ⇌ Adenosine 5-diphosphate + Nucleoside triphosphate  (chloroplast)
   Genes: NDPK3

4. ATP:IDP phosphotransferase, EC 2.7.4.6
   Adenosine 5-triphosphate + H+, proton + IDP ⇌ Adenosine 5-diphosphate + ITP  (chloroplast)
   Genes: NDPK3

5. ATP:dTDP phosphotransferase, EC 2.7.4.6
   Adenosine 5-triphosphate + H+, proton + dTDP ⇌ Adenosine 5-diphosphate + dTTP  (chloroplast)
   Genes: NDPK3

6. ATP:dCDP phosphotransferase, EC 2.7.4.6
   Adenosine 5-triphosphate + H+, proton + dCDP ⇌ Adenosine 5-diphosphate + dCTP  (chloroplast)
   Genes: NDPK3

7. ATP:dUDP phosphotransferase, EC 2.7.4.6
   Adenosine 5-triphosphate + dUDP ⇌ Adenosine 5-diphosphate + dUTP  (chloroplast)
   Genes: NDPK3

8. ATP:dIDP phosphotransferase, EC 2.7.4.6
   Adenosine 5-triphosphate + H+, proton + dIDP ⇌ Adenosine 5-diphosphate + dITP  (chloroplast)
   Genes: NDPK3

9. ATP:GMP phosphotransferase, EC 2.7.4.8
   Adenosine 5-triphosphate + GMP ⇌ Adenosine 5-diphosphate + Guanosine diphosphate + 2 H+, proton  (chloroplast)
   Note: Imported from aragem model, gpr from Uniprot

10. ATP:CMP phosphotransferase, EC 2.7.4.14, 2.7.4.25
   Adenosine 5-triphosphate + Cytidine 5-monophosphate ⇌ Adenosine 5-diphosphate + CDP  (chloroplast)
   Note: Imported from aragem model, gpr from Uniprot

11. ATP:CDP phosphotransferase, EC 2.7.4.6
   Adenosine 5-triphosphate + CDP → Adenosine 5-diphosphate + Cytidine triphosphate  (chloroplast)
   Genes: NDPK3

12. ATP:dGDP phosphotransferase, EC 2.7.4.6
   Adenosine 5-triphosphate + H+, proton + dGDP → Adenosine 5-diphosphate + dGTP  (chloroplast)
   Genes: NDPK3

13. IMP:NAD+ oxidoreductase, EC 1.1.1.205
   H2O, water + NAD+ + H+, proton + Inosine 5-Monophosphate ⇌ NADH + Xanthosine 5'-phosphate  (chloroplast)
   Note: Evidence and GPR from Uniprot or BRENDA

14. xanthosine-5'-phosphate:L-glutamine amido-ligase (AMP-forming), EC 6.3.5.2
   H2O, water + Adenosine 5-triphosphate + Glutamine + Xanthosine 5'-phosphate → Diphosphate, Pyrophosphate + Adenosine 5-monophosphate + Glutamate + 2 H+, proton + GMP  (chloroplast)
   Genes: lcl_NC_016133.3_prot_XP_003570230.1_749
   Note: Evidence and GPR from Uniprot or BRENDA

15. AMP:diphosphate phospho-D-ribosyltransferase, EC 2.4.2.7
   Diphosphate, Pyrophosphate + Adenosine 5-monophosphate ⇌ 5-Phosphoribosyl 1-pyrophosphate + Adenine  (chloroplast)
   Genes: LOC100823819

16. adenosine:phosphate alpha-D-ribosyltransferase, EC 2.4.2.1
   Orthophosphate + 2 H+, proton + Adenosine ⇌ Adenine + alpha-D-Ribose 1-phosphate  (chloroplast)
   Genes: Potri.001G272700 or Potri.015G038800 or Potri.006G095000 or Potri.005G239900 or Potri.003G126800 or Potri.012G047600 or Potri.001G464400 or Potri.002G167800 or Potri.016G107300 or Potri.009G040200 or Potri.001G104600 or Potri.003G125400 or Potri.016G109300 or Potri.001G272800 or Potri.001G106100 or Potri.011G162500 or Potri.016G033200 or Potri.001G246900 or Potri.009G067200 or Potri.014G094900 or Potri.002G021800 or Potri.009G067100 or Potri.006G035400
   Note: Evidence and GPR from Uniprot or BRENDA

17. UMP:diphosphate phospho-alpha-D-ribosyltransferase, EC 2.4.2.9
   Diphosphate, Pyrophosphate + Uridine 5-phosphate ⇌ Uracil + 5-Phosphoribosyl 1-pyrophosphate  (chloroplast)
   Genes: LOC100821601

18. adenosine 5'-monophosphate phosphohydrolase, EC 3.1.3.5
   H2O, water + Adenosine 5-monophosphate → Orthophosphate + Adenosine  (chloroplast)
   Genes: lcl_NC_016132.3_prot_XP_003566366.1_1385 or lcl_NC_016132.3_prot_XP_014755229.1_1386
   Note: Evidence and GPR from Uniprot or BRENDA

19. ATP:adenosine 5'-phosphotransferase, EC 2.7.1.20
   Adenosine 5-triphosphate + Adenosine → Adenosine 5-diphosphate + Adenosine 5-monophosphate + H+, proton  (chloroplast)
   Genes: lcl_NC_016132.3_prot_XP_003565220.2_64 or lcl_NC_016133.3_prot_XP_003574373.1_4540
   Note: Evidence and GPR from Uniprot or BRENDA

20. AMP aminohydrolase, EC 3.5.4.17, 3.5.4.6
   H2O, water + Adenosine 5-monophosphate + H+, proton → Ammonia + Inosine 5-Monophosphate  (chloroplast)
   Genes: Potri.006G102000 or Potri.016G119300 or Potri.010G034800
   Note: Evidence and GPR from Uniprot or BRENDA

21. inosine 5'-monophosphate phosphohydrolase, EC 3.1.3.5, 3.1.3.99
   H2O, water + Inosine 5-Monophosphate → Orthophosphate + Inosine  (chloroplast)
   Genes: lcl_NC_016132.3_prot_XP_003566366.1_1385 or lcl_NC_016132.3_prot_XP_014755229.1_1386
   Note: Evidence and GPR from Uniprot or BRENDA

22. inosine:phosphate alpha-D-ribosyltransferase, EC 2.4.2.1
   Orthophosphate + 2 H+, proton + Inosine → alpha-D-Ribose 1-phosphate + Hypoxanthine  (chloroplast)
   Genes: Potri.001G272700 or Potri.015G038800 or Potri.006G095000 or Potri.005G239900 or Potri.003G126800 or Potri.012G047600 or Potri.001G464400 or Potri.002G167800 or Potri.016G107300 or Potri.009G040200 or Potri.001G104600 or Potri.003G125400 or Potri.016G109300 or Potri.001G272800 or Potri.001G106100 or Potri.011G162500 or Potri.016G033200 or Potri.001G246900 or Potri.009G067200 or Potri.014G094900 or Potri.002G021800 or Potri.009G067100 or Potri.006G035400
   Note: Evidence and GPR from Uniprot or BRENDA

23. inosine ribohydrolase, EC 3.2.2.1, 3.2.2.2
   H2O, water + Inosine → D-Ribose + Hypoxanthine  (chloroplast)
   Genes: Potri.007G144600 or Potri.013G028500 or Potri.010G027000 or Potri.008G197400 or Potri.008G197500
   Note: Evidence and GPR from Uniprot or BRENDA

24. dUTP nucleotidohydrolase, EC 3.6.1.23
   H2O, water + H+, proton + dUTP → Diphosphate, Pyrophosphate + dUMP  (chloroplast)
   Genes: unknown gene
   Note: Evidence and GPR from Uniprot or BRENDA

25. adenosine aminohydrolase, EC 3.5.4.4
   H2O, water + H+, proton + Adenosine → Ammonia + Inosine  (chloroplast)
   Genes: Potri.011G000100
   Note: Evidence and GPR from Uniprot or BRENDA

26. cytidine aminohydrolase, EC 3.5.4.5
   H2O, water + H+, proton + Cytidine → Ammonia + Uridine  (chloroplast)
   Genes: Potri.006G150600 or Potri.018G066400
   Note: Evidence and GPR from Uniprot or BRENDA

27. UTP:formate 2'-oxidoreductase, EC 1.1.98.6
   Formate + Uridine triphosphate + H+, proton → H2O, water + CO2, carbon dioxide + dUTP  (chloroplast)
   Note: Evidence and GPR from Uniprot or BRENDA

28. ATP pyrophosphohydrolase
   H2O, water + Adenosine 5-triphosphate → Diphosphate, Pyrophosphate + Adenosine 5-monophosphate + H+, proton  (chloroplast)

29. guanosine:phosphate alpha-D-ribosyltransferase, EC 2.4.2.1, 2.4.2.15
   Orthophosphate + 2 H+, proton + Guanosine → alpha-D-Ribose 1-phosphate + Guanine  (chloroplast)
   Genes: Potri.001G272700 or Potri.015G038800 or Potri.006G095000 or Potri.005G239900 or Potri.003G126800 or Potri.012G047600 or Potri.001G464400 or Potri.002G167800 or Potri.016G107300 or Potri.009G040200 or Potri.001G104600 or Potri.003G125400 or Potri.016G109300 or Potri.001G272800 or Potri.001G106100 or Potri.011G162500 or Potri.016G033200 or Potri.001G246900 or Potri.009G067200 or Potri.014G094900 or Potri.002G021800 or Potri.009G067100 or Potri.006G035400
   Note: Evidence and GPR from Uniprot or BRENDA

30. ATP:guanosine 5'-phosphotransferase, EC 2.7.1.73
   Adenosine 5-triphosphate + H+, proton + Guanosine → Adenosine 5-diphosphate + GMP  (chloroplast)
   Note: Evidence and GPR from Uniprot or BRENDA

31. guanosine 5'-monophosphate phosphohydrolase, EC 3.1.3.5
   H2O, water + GMP → Orthophosphate + 2 H+, proton + Guanosine  (chloroplast)
   Genes: lcl_NC_016132.3_prot_XP_003566366.1_1385 or lcl_NC_016132.3_prot_XP_014755229.1_1386
   Note: Evidence and GPR from Uniprot or BRENDA

32. deoxycytidine aminohydrolase, EC 3.5.4.5
   H2O, water + H+, proton + Deoxycytidine → Ammonia + Deoxyuridine  (chloroplast)
   Genes: Potri.006G150600 or Potri.018G066400
   Note: Evidence and GPR from Uniprot or BRENDA

33. dCMP aminohydrolase, EC 3.5.4.12
   H2O, water + H+, proton + dCMP → Ammonia + dUMP  (chloroplast)
   Genes: Potri.012G097800 or Potri.015G096400
   Note: Evidence and GPR from Uniprot or BRENDA

34. cytidine-5'-monophosphate phosphohydrolase, EC 3.1.3.5, 3.1.3.91
   H2O, water + Cytidine 5-monophosphate → Orthophosphate + Cytidine  (chloroplast)
   Genes: lcl_NC_016132.3_prot_XP_003566366.1_1385 or lcl_NC_016132.3_prot_XP_014755229.1_1386
   Note: Evidence and GPR from Uniprot or BRENDA

35. uridine 5'-monophosphate phosphohydrolase, EC 3.1.3.5
   H2O, water + Uridine 5-phosphate → Orthophosphate + Uridine  (chloroplast)
   Genes: lcl_NC_016132.3_prot_XP_003566366.1_1385 or lcl_NC_016132.3_prot_XP_014755229.1_1386
   Note: Evidence and GPR from Uniprot or BRENDA

36. xanthosine 5'-phosphate phosphohydrolase, EC 3.1.3.5
   H2O, water + Xanthosine 5'-phosphate → Orthophosphate + 2 H+, proton + Xanthosine  (chloroplast)
   Genes: lcl_NC_016132.3_prot_XP_003566366.1_1385 or lcl_NC_016132.3_prot_XP_014755229.1_1386
   Note: Evidence and GPR from Uniprot or BRENDA

37. dCTP aminohydrolase, EC 3.5.4.13
   H2O, water + dCTP → Ammonia + 3 H+, proton + dUTP  (chloroplast)
   Note: Evidence and GPR from Uniprot or BRENDA

38. xanthosine-5'-phosphate:ammonia ligase (AMP-forming), EC 6.3.5.2
   Adenosine 5-triphosphate + Ammonia + Xanthosine 5'-phosphate → Diphosphate, Pyrophosphate + Adenosine 5-monophosphate + 2 H+, proton + GMP  (chloroplast)
   Note: Evidence and GPR from Uniprot or BRENDA

39. ATP:GDP phosphotransferase, EC 2.7.4.6
   Adenosine 5-triphosphate + Guanosine diphosphate → Adenosine 5-diphosphate + Guanosine triphosphate  (chloroplast)
   Genes: NDPK3

40. N6-(1,2-dicarboxyethyl)AMP AMP-lyase (fumarate-forming), EC 4.3.2.2
   adenylo-succinate → Adenosine 5-monophosphate + Fumarate  (chloroplast)

41. ATP:dADP phosphotransferase, EC 2.7.4.6
   Adenosine 5-triphosphate + dADP → Adenosine 5-diphosphate + dATP  (chloroplast)
   Genes: NDPK3

Genes: NDPK3, LOC100823819, LOC100821601, lcl_NC_016132.3_prot_XP_003566366.1_1385, lcl_NC_016132.3_prot_XP_014755229.1_1386, lcl_NC_016132.3_prot_XP_003565220.2_64, lcl_NC_016133.3_prot_XP_003574373.1_4540, lcl_NC_016133.3_prot_XP_003570230.1_749, Potri.011G000100, Potri.006G150600, Potri.018G066400, Potri.001G272700, Potri.015G038800, Potri.006G095000, Potri.005G239900, Potri.003G126800, Potri.012G047600, Potri.001G464400, Potri.002G167800, Potri.016G107300, Potri.009G040200, Potri.001G104600, Potri.003G125400, Potri.016G109300, Potri.001G272800, Potri.001G106100, Potri.011G162500, Potri.016G033200, Potri.001G246900, Potri.009G067200, Potri.014G094900, Potri.002G021800, Potri.009G067100, Potri.006G035400, Potri.006G102000, Potri.016G119300, Potri.010G034800, Potri.007G144600, Potri.013G028500, Potri.010G027000, Potri.008G197400, Potri.008G197500, Potri.012G097800, Potri.015G096400

Subsystem: Nucleotide metabolism